SRR9205841.asm1 (Gibbons-Lab/2021_microbiome_course_data), a genome-scale metabolic model of an organism or community that the file does not name: subsystems with one or two reactions
The model file names no subsystems; reactions are grouped by the subsystem or pathway that their identifiers have in BiGG, VMH, KEGG or MetaCyc, so a group may be only a fragment of its pathway.

- (R)-Propane-1,2-diol → H2O + Propanal in the cytosol. R Propane 1 2 diol dehydratase, encoded by k141_453_83 and k141_453_84 and k141_453_85 and k141_453_86 and k141_453_87.
- CoA + NAD+ + Propanal → H+ + NADH + Propanoyl-CoA in the cytosol. Methylmalonate-semialdehyde dehydrogenase (propanol) (EC 1.2.1.87), encoded by k141_453_76 or k141_532_157 or k141_91_407.
Subsystem: 1 2 Propanediol Catabolism

- H+ + L-Lactaldehyde + NADPH ⇌ 1,3-Propanediol + NADP+ in the cytosol. 1,3-propanediol dehydrogenase, encoded by k141_333_18.
- D-Mannose ⇌ D-Glucose in the cytosol. Manose epimerase, encoded by k141_12_21.
Subsystem: Alternate Carbon

- 2-Dehydropantoate ⇌ 3-Methyl-2-oxobutanoate + Formaldehyde in the cytosol. 2-dehydropantoate formaldehyde-lyase (3-methyl-2-oxobutanoate-forming) (EC 2.1.2.11, 4.1.2.12), encoded by k141_450_291.
- Beta-Alanine + ATP + (R)-Pantoate → AMP + H+ + (R)-Pantothenate + Diphosphate in the cytosol. Pantoate---beta-alanine ligase (EC 6.3.2.1), encoded by k141_245_28.
Subsystem: Pantothenate and CoA biosynthesis

- 2-Oxoglutarate + H+ + Isochorismate ⇌ 2-Succinyl-6-hydroxy-2,4-cyclohexadiene-1-carboxylate + CO2 + Pyruvate in the cytosol. 2 succinyl 6 hydroxy 2 4 cyclohexadiene 1 carboxylate synthase (EC 2.2.1.9, 2.5.1.64, 4.1.1.71, 4.1.3.-, 4.2.99.20), encoded by k141_0_37 or k141_529_110.
- All-trans-Heptaprenyl diphosphate + Isopentenyl diphosphate → All-trans-Octaprenyl diphosphate + Diphosphate in the cytosol. R05611, encoded by k141_194_125 or k141_372_9.
Subsystem: Ubiquinone and other terpenoid-quinone biosynthesis

- 2-Oxoglutarate + Beta-Alanine ⇌ L-Glutamate + Malonate semialdehyde in the cytosol. 3-Aminopropanoate 2-oxoglutarate aminotransferase, encoded by k141_19_13 or k141_517_98.
- L-Aspartate + H+ → L-Alanine + CO2 in the cytosol. Aspartate 4-decarboxylase (EC 4.1.1.12), encoded by k141_450_336.
Subsystem: Alanine, aspartate and glutamate metabolism

- (S)-3-Methyl-2-oxopentanoate + H+ → 2 methylbutyraldehyde + CO2 in the cytosol. 3 Methyl 2 oxopentanoate decarboxylase (EC 4.1.1.72), encoded by k141_222_51 or k141_44_24.
Subsystem: Complex Alcohol Metabolism

- 3-Oxoadipate + Succinyl-CoA → 3-Oxoadipyl-CoA + Succinate in the cytosol. 3-oxoadipate CoA-transferase (EC 2.8.3.6), encoded by k141_378_1 and k141_470_36.
Subsystem: Aromatic Compounds Degradation, B Ketoadipate pathway

- CoA + 3-Oxoadipyl-CoA → Acetyl-CoA + Succinyl-CoA in the cytosol. 3-oxoadipyl-CoA thiolase (EC 2.3.1.16, 2.3.1.174), encoded by k141_279_58 or k141_378_2 or k141_49_35 or k141_91_159.
Subsystem: Benzoate degradation

- 4-Aminobutanal + H2O + NADP+ ⇌ 4-Aminobutanoate + 2 H+ + NADPH in the cytosol. 4-Aminobutyraldehyde:NAD+ oxidoreductase (EC 1.2.1.3), encoded by k141_140_29 or k141_281_37 or k141_354_30.
Subsystem: Urea cycle and metabolism of amino groups

- 4-Hydroxy-benzyl alcohol + NAD+ ⇌ 4-Hydroxybenzaldehyde + H+ + NADH in the cytosol. 4 hydroxy benzyl alcohol dehydrogenase, no gene assigned.
Subsystem: Cofactor and Prosthetic Group Biosynthesis, Thiamine Metabolism

- Acetoacetyl-CoA + H+ + NADPH ⇌ (R)-3-Hydroxybutyryl-CoA + NADP+ in the cytosol. Acetoacetyl CoA reductase (EC 1.1.1.36), encoded by k141_361_52 or k141_45_14.
Subsystem: PHB byosynthesis

- N-Acetyl-D-glucosamine 6-phosphate ⇌ N-Acetyl-D-glucosamine 1-phosphate in the cytosol. Phosphoacetylglucosamine mutase (EC 5.4.2.3), encoded by k141_194_115.
Subsystem: Aminosugars metabolism

- R Acetoin + CoA + NAD+ → Acetaldehyde + Acetyl-CoA + H+ + NADH in the cytosol. Acetoin dehydrogenase, encoded by k141_532_476 or (k141_120_84 and k141_272_32).
Subsystem: Alternate Carbon, Butanediol Metabolism

- Acetyl phosphate + H2O → Acetate + H+ + Phosphate in the cytosol. Acylphosphatase (2) (EC 3.6.1.7), encoded by k141_85_63.
Subsystem: Pyruvate Met

- Adenosyl cobinamide + H2O ⇌ Adenosyl-cobyric acid + 1-Aminopropan-2-ol in the cytosol. MNXR85327 (EC 3.5.1.90), encoded by k141_478_24.
Subsystem: Vitamins & Cofactor Biosynthesis

- 2-Aminoethylphosphonate + Pyruvate → Phosphonoacetaldehyde + L-Alanine + H+ in the cytosol. 2 aminoethylphosphonate pyruvate transaminase (EC 2.6.1.37), encoded by k141_504_24.
- Phosphonoacetaldehyde + H2O → Acetaldehyde + Phosphate in the cytosol. Phosphonoacetaldehyde hydrolase (EC 3.11.1.1), encoded by k141_397_282 or k141_504_23 or k141_504_24.
Subsystem: aminophosphonate metabolism

- 2-Aminoethylphosphonate + Pyruvate ⇌ L-Alanine + Phosphonoacetaldehyde + H+ in the cytosol. 2 aminoethylphosphonate pyruvate transaminase, encoded by k141_504_24.
- H2O + Phosphonoacetaldehyde → Acetaldehyde + Phosphate in the cytosol. Phosphonoacetaldehyde hydrolase, encoded by k141_504_23.
Subsystem: Phosphonate and phosphinate metabolism

- 5-amino-1-(5-phospho-D-ribosyl)imidazole + 2 H+ → 4-Amino-5-hydroxymethyl-2-methylpyrimidine + Glycolaldehyde + Phosphate in the cytosol. 4 amino 5 hydroxymethyl 2 methylpyrimidine synthetase, encoded by k141_107_10 or k141_450_255.
- L-Cysteine + 1-deoxy-D-xylulose + Oxidized ferredoxin + L-Tyrosine → 4-Hydroxy-benzyl alcohol + 4-Methyl-5-(2-hydroxyethyl)-thiazole + CO2 + Reduced ferredoxin + H2O + 2 H+ + Ammonium + Pyruvate in the cytosol. Thiazole synthesis from xylulose, encoded by k141_108_6.
Subsystem: Thiamine metabolism

- 5-amino-1-(5-phospho-D-ribosyl)imidazole + H2O → 4-Amino-5-hydroxymethyl-2-methylpyrimidine + Glycolaldehyde + 0.5 O2 + Phosphate in the cytosol. 4 amino 5 hydroxymethyl 2 methylpyrimidine synthetase, encoded by k141_107_10 or k141_478_64.
- Dethiobiotin + 2 Sulfur → Biotin + Hydrogen sulfide in the cytosol. Biotin synthase (EC 2.8.1.6), encoded by k141_226_100.
Subsystem: Coenzymes and prosthetic groups

- O Acetyl L homoserine + Hydrogen sulfide → Acetate + L-Homocysteine + H+ in the cytosol. O-aceytlhomoserine thiol lyase, encoded by k141_397_14.
Subsystem: Amino acid metabolism: Cysteine and Methionine metabolism

- 5-amino-1-(5-phospho-D-ribosyl)imidazole + CO2 ⇌ 5-amino-1-(5-phospho-D-ribosyl)imidazole-4-carboxylate + H+ in the cytosol. Phosphoribosylaminoimidazole carboxylase (EC 4.1.1.21), encoded by k141_13_77 or k141_19_14 or k141_532_325 or k141_554_60 or (k141_13_77 and k141_450_312) or (k141_554_59 and k141_554_60).
Subsystem: IMP Biosynthesis

- 2-Demethylmenaquinone 8 + S-Adenosyl-L-methionine + H+ → S-Adenosyl-L-homocysteine + Menaquinol 8 in the cytosol. S-adenosylmethione:2-demthylmenaquinone methyltransferase (menaquinone 8), encoded by k141_375_18.
Subsystem: Ubiquinone Biosynthesis

- L-Carnosine + H2O → Beta-Alanine + L-Histidine in the cytosol. Nalpha-(beta-alanyl)-L-histidine hydrolase IR, encoded by k141_154_32 or k141_549_120.
- Beta-Alanine + Pyruvate ⇌ L-Alanine + Malonate semialdehyde in the cytosol. B alanine pyruvate aminotransferase (EC 2.6.1.18), encoded by k141_226_100 or k141_6_7.
Subsystem: beta-Alanine metabolism

- ATP + H+ + Pantetheine 4'-phosphate → Dephospho-CoA + Diphosphate in the cytosol. ATP:pantetheine-4'-phosphate adenylyltransferase (EC 2.7.7.3), encoded by k141_145_39.
Subsystem: Cofactor and Prosthetic Group Biosynthesis, Pantothenate and CoA Biosynthesis

- L-Arginine + H2O → Ornithine + Urea in the cytosol. Arginase (EC 3.5.3.1), encoded by k141_354_44 or k141_543_57.
Subsystem: Urea cycle/amino group metabolism

- L-Arginine [extracellular space] + Ornithine [cytosol] ⇌ L-Arginine [cytosol] + Ornithine [extracellular space]. Arginine/ornithine antiporter, encoded by k141_153_13.
Subsystem: ARG transport

- L-2,4-Diaminobutanoate + 2-Oxoglutarate + H+ ⇌ L-Aspartate 4-semialdehyde + L-Glutamate in the cytosol. DABA aminotransferase, encoded by k141_167_16 or k141_19_13.
- L-Aspartate 4-semialdehyde + H2O + NADP+ → L-Aspartate + 2 H+ + NADPH in the cytosol. L aspartate semialdehyde dehydrogenase  NADP, encoded by k141_91_361.
Subsystem: Alternate Carbon and Nitrogen source, Ectoine Metabolism

- 2 Hydrogen peroxide → 2 H2O + O2 in the cytosol. Catalase (EC 1.11.1.21, 1.11.1.6), encoded by k141_214_16 or k141_361_48 or k141_362_37 or k141_486_199 or k141_504_54 or k141_541_17.
- 2 H+ + 2 Superoxide anion → Hydrogen peroxide + O2 in the cytosol. Superoxide dismutase (EC 1.15.1.1), encoded by k141_10_22 or k141_12_60 or k141_517_27 or k141_541_99.
Subsystem: ROS Detoxification

- CDP-Diacylglycerol Hp specific + H2O → CMP + 2 H+ + Phosphatidic acid Hp specific in the cytosol. CDAPPA HP (EC 3.6.1.26), encoded by k141_541_48.
- CTP + H+ + Phosphatidic acid Hp specific ⇌ CDP-Diacylglycerol Hp specific + Diphosphate in the cytosol. DASYN HP (EC 2.7.7.41), encoded by k141_120_26.
Subsystem: Glycerolipid Synthesis

- Choline + NAD+ → Betaine aldehyde + H+ + NADH in the cytosol. Choline dehydrogenase (EC 1.1.1.1), encoded by k141_31_5 or k141_35_221 or k141_554_147.
- H+ + Ammonium hydroxide ⇌ H2O + Ammonium in the cytosol. NH4OH dissociation, no gene assigned.
Subsystem: Other Amino Acid Metabolism

- Choline + FAD → Betaine aldehyde + FADH2 in the cytosol. Choline dehydrogenase  FAD dependent (EC 1.1.99.1), encoded by k141_194_13.
Subsystem: Other function

- Hydrogen cyanide + Thiosulfate → H+ + Sulfite + Thiocyanate in the cytosol. Cyanide sulfurtransferase (EC 2.8.1.1), encoded by k141_200_35 or k141_209_53 or k141_31_151 or k141_362_15 or k141_45_74 or k141_91_354.
- Mercaptopyruvate + Sulfite → Pyruvate + Thiosulfate in the cytosol. 3-Mercaptopyruvate:Cyanide Sulfurtransferase, encoded by k141_362_15.
Subsystem: Sulfite metabolism

- (S)-Dihydroorotate + Menaquinone 6 → Menaquinol 6 + Orotate in the cytosol. DHORD3 (EC 1.3.3.1), encoded by k141_85_40.
Subsystem: UTP/CTP de novo Synthesis

- NADH + Orotate + H+ → (S)-Dihydroorotate + NAD+ in the cytosol. Dihydoorotic acid dehydrogenase (EC 1.3.1.14), encoded by k141_424_7.
Subsystem: Pyrimidine Biosynthesis

- 1,2-Dihydroxy-1,2-dihydrophenylacetyl-CoA + CoA + 2 H2O → (3S)-3-Hydroxyadipyl-CoA + Acetyl-CoA + Hydrogen + H+ in the cytosol. 1,2-Dihydroxy-1,2-dihydrophenylacetyl-CoA Hydratase/Isomerase/Ketothiolase complex, encoded by k141_49_25 and k141_49_32 and k141_49_35.
- (3S)-3-Hydroxyadipyl-CoA → Hydrogen + 3-Oxoadipyl-CoA in the cytosol. 3-hydroxyadipyl-CoA dehydrogenase, encoded by k141_49_31 and k141_49_33.
Subsystem: Phenylacetyl-CoA pathway

- D-2,3-Diketo 4-deoxy-epi-inositol + H2O → 2-Deoxy-5-keto-D-gluconic acid + H+ in the cytosol. D-2,3-Diketo 4-deoxy-epi-inositol dehydratase (EC 3.7.1), encoded by k141_91_408 and k141_91_416.
- CoA + Malonate semialdehyde + NAD+ → Acetyl-CoA + CO2 + NADH in the cytosol. Methylmalonate-semialdehyde dehydrogenase (malonic semialdehyde) (EC 1.2.1.18, 1.2.1.27), encoded by k141_91_407.
Subsystem: Inositol Metabolism

- 2,5-diketo-D-gluconate + H+ + NADPH → 2-Dehydro-D-gluconate + NADP+ in the cytosol. 2 5 diketo D gluconate reductase, encoded by k141_154_1.
Subsystem: Alternate Carbon, Ascorbate and Aldarate Metabolism

- 2,3-diketo-5-methylthio-1-phosphopentane + H2O → 1,2-Dihydroxy-5-(methylthio)pent-1-en-3-one + Phosphate in the cytosol. Enolase-phosphatase E1 (EC 3.1.3.77), encoded by k141_279_125.
Subsystem: Methionine Salvage

- Formate + NAD+ → CO2 + NADH in the cytosol. Formate dehydrogenase (EC 1.2.1.2), encoded by k141_102_11 or k141_291_33 or k141_35_112 or k141_486_76 or k141_49_111 or k141_554_148 or k141_75_8 or k141_91_63 or (k141_12_38 and k141_91_63) or (k141_305_35 and k141_49_111) or (k141_12_33 and k141_12_34 and k141_12_35 and k141_35_90).
Subsystem: Methane metabolism

- 2 Reduced ferredoxin + H+ + NADP+ ⇌ 2 Oxidized ferredoxin + NADPH in the cytosol. Ferredoxin---NADP+ reductase (EC 1.18.1.2), encoded by k141_212_6 or (k141_212_6 and k141_346_33) or (k141_212_6 and k141_85_42).
- H+ + NADPH + 0.5 O2 → H2O + NADP+ in the cytosol. Mehler reaction (EC 1.6.3.2), encoded by k141_225_293.
Subsystem: Photosynthesis

- Farnesyl diphosphate + Isopentenyl diphosphate → Geranylgeranyl diphosphate + Diphosphate in the cytosol. Farnesyltranstransferase (EC 2.5.1.29), encoded by k141_194_125 or k141_25_21 or k141_372_9 or k141_443_369 or k141_504_120 or k141_532_230.
Subsystem: Cholesterol metabolism

- D-Glucarate [extracellular space] + H+ [extracellular space] → D-Glucarate [cytosol] + H+ [cytosol]. D-glucarate transport via proton symport, reversible, encoded by k141_486_131.
- 4-Aminobutanoate [cytosol] + L-Glutamate [extracellular space] ⇌ 4-Aminobutanoate [extracellular space] + L-Glutamate [cytosol]. 4-aminobutyrate/glutamate antiport, encoded by k141_189_144.
Subsystem: Putative Transporters

- Beta-1,3/1,4-glucan (Barley, n=4, Glc beta1->3,4 Glc) + 3 H2O → 4 D-Glucose in the cytosol. Glucan hydrolysis by beta-1,4- and beta-1,3 glucosidase, encoded by k141_291_19 or k141_443_223.
- Beta-1,3/1,4-glucan (Barley, n=6, Glc beta1->3,4 Glc) + 5 H2O → 6 D-Glucose in the cytosol. Glucan hydrolysis by beta-1,4- and beta-1,3 glucosidase, encoded by k141_291_19 or k141_443_223.
Subsystem: Glucan Metabolism

- Glyoxylate + H+ + NADH + Ammonium → Glycine + H2O + NAD+ in the cytosol. Gylcine dehydrogenase (deamidating), encoded by k141_292_19.
Subsystem: Photorespiration/Glyoxylate Degredation

- (R)-S-Lactoylglutathione ⇌ Reduced glutathione + Methylglyoxal in the cytosol. Glyoxalase I; Ni-dependent (EC 4.4.1.5), encoded by k141_10_26.
Subsystem: Calvin cycle/Pentose phosphate pathway

- H+ + NADPH ⇌ Hydrogen + NADP+ in the cytosol. Bidirectional [NiFe] Hydrogenase (EC 1.12.1.3, 1.12.1.5), encoded by k141_305_33 and k141_305_35 and k141_532_107.
Subsystem: Hydrogen production

- All trans Hexaprenyl diphosphate + Isopentenyl diphosphate → All-trans-Heptaprenyl diphosphate + Diphosphate in the cytosol. Trans-hexaprenyltranstransferase (EC 2.5.1.-), encoded by k141_194_125 or k141_372_9.
Subsystem: Teichoic acid biosynthesis

- 2-Hydroxyhepta-2-4-dienedioate ⇌ 2-Oxohept-3-ene-1,7-dioate in the cytosol. 2-hydroxyhepta-2,4-diene-1,7-dioate isomerase, encoded by k141_281_20.
- 2-Oxohept-3-ene-1,7-dioate + H2O → 2,4-Dihydroxyhept-2-enedioate in the cytosol. 2-oxo-hept-3-ene-1,7-dioate hydratase (EC 4.2.1.-), encoded by k141_281_24.
Subsystem: Tyrosine metabolism

- Isocitrate + NAD+ ⇌ 2-Oxoglutarate + CO2 + NADH in the cytosol. Isocitrate dehydrogenase (NAD) (EC 1.1.1.286, 1.1.1.41), encoded by k141_504_132.
Subsystem: Citrate cycle (TCA cycle)

- Acetyl-CoA + 20 H+ + 7 Malonyl CoA + 14 NADPH → 7 CO2 + 8 CoA + 6 H2O + Hexadecanoate (n-C16:0) + 14 NADP+ in the cytosol. B-ketoacyl synthetase (palmitate, n-C16:0) (EC 2.3.1.41, 2.3.1.85), encoded by k141_202_3 or (k141_225_3 and k141_71_128) or (k141_35_172 and k141_424_147 and k141_443_431 and k141_71_128) or (k141_120_21 and k141_225_3 and k141_31_72 and k141_424_147 and k141_443_431 and k141_71_128).
Subsystem: Fatty acid elongation

- H2O + Laminaribiose → 2 D-Glucose in the cytosol. Laminaribiase, encoded by k141_291_19 or k141_443_223.
Subsystem: Laminarine Metabolism

- 2-C-methyl-D-erythritol 4-phosphate + CTP + H+ → 4-(cytidine 5'-diphospho)-2-C-methyl-D-erythritol + Diphosphate in the cytosol. 2-C-methyl-D-erythritol 4-phosphate cytidylyltransferase, encoded by k141_225_85 or k141_91_245.
Subsystem: Cofactor and Prosthetic Group Biosynthesis, Terpenoid backbone biosynthesis

- D-Mannitol + NAD+ → D-Fructose + H+ + NADH in the cytosol. Mannitol dehydrogenase (fructose) (EC 1.1.1.11, 1.1.1.67), encoded by k141_86_16.
- D-Mannitol + NAD+ ⇌ H+ + D-Mannose + NADH in the cytosol. Mannitol dehydrogenase (EC 1.1.1.255), encoded by k141_86_16.
Subsystem: Mannitol Metabolism

- 2 H+ + 5,10-Methylenetetrahydrofolate + NADPH → 5-Methyltetrahydrofolate + NADP+ in the cytosol. 5, 10 methylenetetrahydrofolate reductase NADPH (EC 1.5.1.20), encoded by k141_129_29 or k141_180_5.
Subsystem: Cofactor biosynthesis: Folate biosynthesis

- H+ + Ammonia ⇌ Ammonium in the cytosol. Ammomnium proton dissociation, spontaneous (no gene).
Subsystem: Other

- Nitrate [extracellular space] ⇌ Nitrate [cytosol]. Nitrate transport, extracellular, encoded by k141_220_6 or k141_45_6.
Subsystem: NO3 transport

- ATP + H2O → ADP + H+ + Phosphate in the cytosol. Nucleoside-triphosphatase (ATP) (EC 3.6.1.15, 3.6.1.3, 3.6.1.5, 3.6.1.8, 3.6.3.1, 3.6.3.10, 3.6.3.11, 3.6.3.12, 3.6.3.14, 3.6.3.15, 3.6.3.16, 3.6.3.17, 3.6.3.18, 3.6.3.19, 3.6.3.2, 3.6.3.20, 3.6.3.21, 3.6.3.22, 3.6.3.23, 3.6.3.24, 3.6.3.25, 3.6.3.26, 3.6.3.27, 3.6.3.28, 3.6.3.29, 3.6.3.3, 3.6.3.30, 3.6.3.31, 3.6.3.32, 3.6.3.33, 3.6.3.34, 3.6.3.35, 3.6.3.36, 3.6.3.37, 3.6.3.38, 3.6.3.39, 3.6.3.4, 3.6.3.40, 3.6.3.41, 3.6.3.42, 3.6.3.43, 3.6.3.44, 3.6.3.46, 3.6.3.47, 3.6.3.48, 3.6.3.49, 3.6.3.5, 3.6.3.50, 3.6.3.51, 3.6.3.52, 3.6.3.53, 3.6.3.54, 3.6.3.6, 3.6.3.7, 3.6.3.8, 3.6.3.9, 3.6.4.1, 3.6.4.10, 3.6.4.11, 3.6.4.12, 3.6.4.13, 3.6.4.2, 3.6.4.3, 3.6.4.4, 3.6.4.5, 3.6.4.6, 3.6.4.7, 3.6.4.8, 3.6.4.9), encoded by k141_189_139 or k141_200_30 or k141_209_59 or k141_243_70.
- ATP + H2O → ADP + H+ + Phosphate in the cytosol. ATP maintenance requirement (EC 3.6.1.15, 3.6.1.3, 3.6.1.5), no gene assigned.
Subsystem: Biomass and maintenance functions

- Dihydrosirohydrochlorin + NADP+ → H+ + NADPH + Sirohydrochlorin in the cytosol. PC2DHG, encoded by k141_31_201.
Subsystem: Porphyrin and chlorophyll metabolism

- H+ + Lipoamide + Pyruvate → S-Acetyldihydrolipoamide + CO2 in the cytosol. Pyruvate dehydrogenase (lipoamide) (EC 1.2.4.1), encoded by k141_84_94 or (k141_532_509 and k141_90_76) or (k141_532_361 and k141_532_509 and k141_90_76).
- S-Acetyldihydrolipoamide + CoA ⇌ Acetyl-CoA + Dihydrolipoamide in the cytosol. Pyruvate dehydrogenase (dihydrolipoamide) reversible (EC 2.3.1.12, 2.3.1.168), encoded by k141_120_85 or k141_245_1 or k141_272_31 or k141_532_509.
Subsystem: Gluconeogenesis

- Phenylethyl alcohol + Pyrroloquinoline-quinone + H+ → Phenylacetaldehyde + Reduced pyrroloquinoline-quinone in the periplasm. PhenylethylalcoholPQQ oxidoreductase, encoded by k141_279_29.
- H+ + Phenylpyruvate → CO2 + Phenylacetaldehyde in the cytosol. Phenylpyruvate decarboxylase (EC 4.1.1.-, 4.1.1.43), encoded by k141_222_51 or k141_44_24 or k141_45_11.
Subsystem: Aromatic Compounds Degradation, Phenylacetyl CoA Catabolom

- Bicarbonate + Phosphoenolpyruvate → Oxaloacetate + Phosphate in the cytosol. Phosphoenolpyruvate carboxylase, encoded by k141_541_12.
Subsystem: Pyruvate metabolism/TCA Reactions

- L 1 Pyrroline 3 hydroxy 5 carboxylate + H2O + H+ ⇌ L 4 Hydroxyglutamate semialdehyde in the cytosol. PHCHGS, no gene assigned.
Subsystem: Glyoxylate Biosynthesis

- O2 + L-Phenylalanine + Tetrahydromonapterin → Dihydromonapterin + H2O + L-Tyrosine in the cytosol. L Phenylalanine tetrahydrobiopterinoxygen oxidoreductase  Tetrahydromonapterin, no gene assigned.
Subsystem: Aromatic Compounds Degradation, Homogentisate pathway

- H2O + NAD+ + Phosphonate ⇌ 3 H+ + NADH + Phosphate in the cytosol. PHNO, encoded by k141_122_16 or k141_400_62.
Subsystem: Phosphonate and phosphate metabolism

- D-4'-Phosphopantothenate + ATP + L-Cysteine → N-((R)-4-Phosphopantothenoyl)-L-cysteine + AMP + H+ + Diphosphate in the cytosol. 4'-Phosphopantothenate:L-cysteine ligase (EC 6.3.2.5), encoded by k141_226_5.
Subsystem: CoA Biosynthesis

- 2-Oxoglutarate + O2 + L-Proline → Trans 4 Hydroxy L proline + CO2 + Succinate in the cytosol. Prolyl 4-hydroxylase (EC 1.14.11.2), no gene assigned.
Subsystem: Amino acid metabolism: Proline and Arginine metabolism

- Alpha-D-Ribose 5-phosphate + Uracil → H2O + Pseudouridine 5 phosphate in the cytosol. Pseudouridylate synthase, encoded by k141_376_3 or k141_450_247.
Subsystem: Translation

- O2 + Pyridoxine → Hydrogen peroxide + Pyridoxal in the cytosol. Pyridoxine oxidase (EC 1.1.3.12, 1.4.3.5), encoded by k141_517_10 or k141_549_161 or k141_554_147.
- H+ + NADPH + Pyridoxal → NADP+ + Pyridoxine in the cytosol. Pyridoxine:NADP+ 4-oxidoreductase (EC 1.1.1.65), encoded by k141_202_46 or k141_532_228.
Subsystem: Vitamin B6 metabolism

- 2 Hydrogen peroxide + Pyridoxamine → 2 H2O + Ammonium + 0.5 O2 + Pyridoxal in the cytosol. Pyridoxal oxidase (EC 1.4.3.5), encoded by k141_517_10 or k141_549_161.
Subsystem: Pyridoxine Metabolism

- H2O + Raffinose → D-Fructose + Melibiose in the cytosol. Raffinose hydrolyzing enzyme (EC 3.2.1.26), encoded by k141_453_461 or k141_480_16.
Subsystem: Raffinose Metabolism

- 2 H+ + 2 Superoxide anion → Hydrogen peroxide + O2 in the periplasm. Superoxide dismutase (EC 1.15.1.1), encoded by k141_10_32 or k141_517_18.
Subsystem: superoxide radicals degradation

- D-Fructose 6-phosphate + UDPglucose → H+ + Sucrose 6-phosphate + UDP in the cytosol. Sucrose phosphate synthase (EC 2.4.1.14), encoded by k141_525_292.
Subsystem: Glycogen and sucrose metabolism

- Fumarate [extracellular space] + Succinate [cytosol] ⇌ Fumarate [cytosol] + Succinate [extracellular space]. Succinate:fumarate antiporter, encoded by k141_56_6.
Subsystem: FUM transport

- 6 Reduced ferredoxin + 8 H+ + Sulfite → 6 Oxidized ferredoxin + 3 H2O + Hydrogen sulfide in the cytosol. Ferredoxin-sulfite reductase (EC 1.8.7.1), encoded by k141_486_112.
Subsystem: Sulfur Cysteine and methionine metabolism

- L-Cysteine + 1-deoxy-D-xylulose + L-Tyrosine → 4-Hydroxy-benzyl alcohol + 4-Methyl-5-(2-hydroxyethyl)-thiazole + CO2 + H2O + 2 H+ + Ammonium + Pyruvate in the cytosol. THZSN, encoded by k141_450_253.
Subsystem: Thiamin Biosynthesis

- H2O + UDP-N-acetyl-D-glucosamine ⇌ N-Acetyl-D-mannosamine + H+ + UDP in the cytosol. UDP-N-acetyl-D-glucosamine 2-epimerase (Hydrolysis) (EC 3.2.1.183, 5.1.3.14, 5.1.3.7), encoded by k141_297_5 or k141_375_56 or k141_450_191 or k141_525_126 or k141_525_324.
- UDP-N-acetyl-D-glucosamine ⇌ UDP-N-acetyl-D-galactosamine in the cytosol. UDP-N-acetylglucosamine 4-epimerase (EC 5.1.3.2, 5.1.3.7), encoded by k141_450_209 or k141_525_126 or k141_91_389.
Subsystem: Aminosugar metabolism

- H+ + NADH + UDP-N-acetyl-3-O-(1-carboxyvinyl)-D-glucosamine → NAD+ + UDP-N-acetylmuramate in the cytosol. UAGHD, encoded by k141_450_193.
Subsystem: Amino sugar and nucleotide sugar metabolism

- H2O + 2 H+ + Urea → CO2 + 2 Ammonium in the cytosol. Urease (EC 3.5.1.5), encoded by k141_139_22 or (k141_106_2 and k141_106_6 and k141_529_193) or (k141_106_6 and k141_106_8 and k141_139_18) or (k141_106_7 and k141_106_8 and k141_139_19) or (k141_106_7 and k141_139_17 and k141_139_19) or (k141_106_6 and k141_106_7 and k141_139_17 and k141_139_22) or (k141_106_3 and k141_106_4 and k141_106_5 and k141_106_7 and k141_106_8 and k141_106_9 and k141_139_19 and k141_139_22).
Subsystem: UREA CYCLE

- Ornithine → D-Ornithine in the cytosol. ORNR, no gene assigned.
Subsystem: D-Arginine and D-ornithine metabolism